Glycolysis/gluconeogenesis in Proteus penneri ATCC 35198
Subsystem of AGORA 1.03 Proteus penneri ATCC 35198, a genome-scale metabolic model of Proteus penneri ATCC 35198. It holds 28 reactions and 54 genes.

1. alcohol dehydrogenase (ethanol) (ALCD2x), EC 1.1.1.1, 1.1.1.71
   ethanol + NAD+ <-> acetaldehyde + H+ + NADH  (cytosol)
   Genes: (g.1703.peg.3840 or g.1703.peg.2522 or g.1703.peg.2667) or (g.1703.peg.2522 or g.1703.peg.3840 or g.1703.peg.2667)

2. Aldehyde Dehydrogenase (Acetaldehyde, NAD) (ALDD2x), EC 1.2.1.3, 1.2.1.5
   acetaldehyde + H2O + NAD+ -> acetate + 2 H+ + NADH  (cytosol)
   Genes: g.1703.peg.4196 or g.1703.peg.4312

3. Acetyl Coenzyme A Synthetase (ACS), EC 6.2.1.1
   acetate + ATP + CoA -> Acetyl-CoA + AMP + Diphosphate  (cytosol)
   Genes: g.1703.peg.234 or g.1703.peg.28 or g.1703.peg.382

4. pyruvate dehydrogenase (dihydrolipoamide) reversible (PDHbr), EC 2.3.1.12, 2.3.1.168
   S-Acetyldihydrolipoamide + CoA <-> Acetyl-CoA + dihydrolipoamide  (cytosol)
   Genes: g.1703.peg.4735 or g.1703.peg.4103

5. pyruvate dehydrogenase (dihydrolipoamide dehydrogenase) (PDHc)
   dihydrolipoamide + NAD+ -> H+ + lipoamide + NADH  (cytosol)
   Genes: (g.1703.peg.4428 or g.1703.peg.4526) or (g.1703.peg.4428 or g.1703.peg.4526) or g.1703.peg.623

6. pyruvate dehydrogenase (lipoamide) (PDHa), EC 1.2.4.1
   H+ + lipoamide + pyruvate -> S-Acetyldihydrolipoamide + CO2  (cytosol)

7. Thiamin diphosphate carboxylase (THMPPC)
   acetaldehyde + Thiamine diphosphate <-> Hydroxy ethyl Thiamin diphosphate  (cytosol)
   Genes: (g.1703.peg.3644 or g.1703.peg.3767 or g.1703.peg.3889) or (g.1703.peg.3644 or g.1703.peg.3889 or g.1703.peg.3767)

8. Enolase (ENO), EC 4.2.1.11
   D-Glycerate 2-phosphate <-> H2O + Phosphoenolpyruvate  (cytosol)
   Genes: g.1703.peg.1181 or g.1703.peg.2447

9. Pyruvate Kinase (PYK), EC 2.7.1.40
   ADP + H+ + Phosphoenolpyruvate -> ATP + pyruvate  (cytosol)
   Genes: g.1703.peg.2780 or g.1703.peg.2820 or g.1703.peg.2815 or g.1703.peg.3707

10. phosphoenolpyruvate synthase (PPS), EC 2.7.9.2
   ATP + H2O + pyruvate -> AMP + 2 H+ + Phosphoenolpyruvate + phosphate  (cytosol)
   Genes: g.1703.peg.3876 or g.1703.peg.3253

11. fructose-1-phosphate kinase (FRUK), EC 2.7.1.56
   ATP + D-Fructose 1-phosphate -> ADP + D-Fructose 1,6-bisphosphate + H+  (cytosol)
   Genes: ((g.1703.peg.4228 or g.1703.peg.3532 or g.1703.peg.4101 or g.1703.peg.3434) and unknown gene) or g.1703.peg.4631

12. Fructose-Bisphosphate Aldolase (FBA), EC 4.1.2.13
   D-Fructose 1,6-bisphosphate <-> Dihydroxyacetone phosphate + Glyceraldehyde 3-phosphate  (cytosol)
   Genes: g.1703.peg.3 or g.1703.peg.79

13. Triose-Phosphate Isomerase (TPI), EC 5.3.1.1
   Dihydroxyacetone phosphate <-> Glyceraldehyde 3-phosphate  (cytosol)
   Genes: g.1703.peg.57

14. Glyceraldehyde-3-Phosphate Dehydrogenase (GAPD), EC 1.2.1.12, 1.2.1.59
   Glyceraldehyde 3-phosphate + NAD+ + phosphate <-> 3-Phospho-D-glyceroyl phosphate + H+ + NADH  (cytosol)
   Genes: g.1703.peg.2603

15. Acylphosphatase (ACYP), EC 3.6.1.7
   3-Phospho-D-glyceroyl phosphate + H2O -> 3-Phospho-D-glycerate + H+ + phosphate  (cytosol)
   Genes: g.1703.peg.3119

16. Phosphoglycerate Kinase (PGK), EC 2.7.2.3
   3-Phospho-D-glycerate + ATP <-> 3-Phospho-D-glyceroyl phosphate + ADP  (cytosol)
   Genes: g.1703.peg.188

17. Phosphoglycerate Mutase (PGM), EC 5.4.2.1, 5.4.2.11, 5.4.2.12
   D-Glycerate 2-phosphate <-> 3-Phospho-D-glycerate  (cytosol)
   Genes: g.1703.peg.1366 or g.1703.peg.3417

18. Fructose-Bisphosphatase (FBP), EC 3.1.3.11
   D-Fructose 1,6-bisphosphate + H2O -> D-Fructose 6-phosphate + phosphate  (cytosol)
   Genes: g.1703.peg.344 or g.1703.peg.1681 or g.1703.peg.3290

19. beta-D-Glucose 6-phosphate ketol-isomerase (G6PI3), EC 5.3.1.9
   beta-D-glucose 6-phosphate <-> D-Fructose 6-phosphate  (cytosol)
   Genes: g.1703.peg.2892 or g.1703.peg.2540

20. Phosphofructokinase (PFK), EC 2.7.1.11
   ATP + D-Fructose 6-phosphate -> ADP + D-Fructose 1,6-bisphosphate + H+  (cytosol)
   Genes: g.1703.peg.503 or g.1703.peg.903 or g.1703.peg.358

21. Glucose-6-Phosphate Isomerase (PGI), EC 5.3.1.9
   D-Glucose 6-phosphate <-> D-Fructose 6-phosphate  (cytosol)
   Genes: g.1703.peg.2892 or g.1703.peg.2540

22. aldose 1-epimerase (glucose), reversible (GALM1r)
   beta D-glucose <-> D-glucose  (cytosol)
   Genes: g.1703.peg.4532 or g.1703.peg.4441

23. Hexokinase (D-Glucose:ATP) (HEX1), EC 2.7.1.1, 2.7.1.2
   ATP + D-glucose -> ADP + D-Glucose 6-phosphate + H+  (cytosol)

24. alpha-D-Glucose 6-phosphate ketol-isomerase (G6PI), EC 5.1.3.15, 5.3.1.9
   D-Glucose 6-phosphate <-> beta-D-glucose 6-phosphate  (cytosol)
   Genes: g.1703.peg.2892 or g.1703.peg.2540

25. Phosphoglucomutase (PGMT), EC 5.4.2.2, 5.4.2.5, 5.4.2.8
   D-Glucose 1-phosphate <-> D-Glucose 6-phosphate  (cytosol)
   Genes: g.1703.peg.4572 or g.1703.peg.4679 or g.1703.peg.4378 or g.1703.peg.4277

26. glucose-1-phosphate adenylyltransferase (GLGC), EC 2.7.7.27
   ATP + D-Glucose 1-phosphate + H+ -> ADP alpha-D-glucoside(2-) + Diphosphate  (cytosol)
   Genes: unknown gene and g.1703.peg.3844

27. Phosphoenolpyruvate Carboxykinase (GTP) (PEPCK)
   GTP + Oxaloacetate -> CO2 + GDP + Phosphoenolpyruvate  (cytosol)
   Genes: g.1703.peg.162 or g.1703.peg.260

28. Phosphofructokinase (PFK_2), EC 2.7.1.11, 2.7.1.144, 2.7.1.56
   ATP + D-Tagatose 6-phosphate -> ADP + H+ + D-Tagatose 1,6-biphosphate  (cytosol)
   Genes: (unknown gene and (g.1703.peg.4101 or g.1703.peg.3434 or g.1703.peg.4228 or g.1703.peg.3532)) or (g.1703.peg.358 or g.1703.peg.903 or g.1703.peg.503) or g.1703.peg.4631

Genes: g.1703.peg.234, g.1703.peg.28, g.1703.peg.382, g.1703.peg.3119, g.1703.peg.3840, g.1703.peg.2522, g.1703.peg.2667, g.1703.peg.4196, g.1703.peg.4312, g.1703.peg.1181, g.1703.peg.2447, g.1703.peg.3, g.1703.peg.79, g.1703.peg.344, g.1703.peg.1681, g.1703.peg.3290, g.1703.peg.4228, g.1703.peg.3532, g.1703.peg.4101, g.1703.peg.3434, g.1703.peg.4631, g.1703.peg.2892, g.1703.peg.2540, g.1703.peg.4532, g.1703.peg.4441, g.1703.peg.2603, g.1703.peg.3844, g.1703.peg.4735, g.1703.peg.4103, g.1703.peg.4428, g.1703.peg.4526, g.1703.peg.623, g.1703.peg.162, g.1703.peg.260, g.1703.peg.503, g.1703.peg.903, g.1703.peg.358, g.1703.peg.188, g.1703.peg.1366, g.1703.peg.3417, g.1703.peg.4572, g.1703.peg.4679, g.1703.peg.4378, g.1703.peg.4277, g.1703.peg.3876, g.1703.peg.3253, g.1703.peg.2780, g.1703.peg.2820, g.1703.peg.2815, g.1703.peg.3707, g.1703.peg.3644, g.1703.peg.3767, g.1703.peg.3889, g.1703.peg.57